De Novo Triacylglycerol Biosynthesis TG(14:0/18:1(9Z)/20:2(11Z,14Z)) (SMP0032423, PW033322)

Organism: Homo sapiens
Category: Metabolic

Steps
1. NADH + Dihydroxyacetone phosphate + Hydrogen Ion => NAD + Glycerol 3-phosphate; enzyme: Glycerol-3-phosphate dehydrogenase [NAD(+)], cytoplasmic (GPD1)
2. Tetradecanoyl-CoA + Glycerol 3-phosphate => Coenzyme A + LPA(14:0/0:0); enzyme: Glycerol-3-phosphate acyltransferase 1, mitochondrial (GPAM)
3. Oleoyl-CoA + LPA(14:0/0:0) => Coenzyme A + PA(14:0/18:1(9Z)); enzyme: 1-acyl-sn-glycerol-3-phosphate acyltransferase alpha (AGPAT1)
4. Water + PA(14:0/18:1(9Z)) => DG(14:0/18:1(9Z)/0:0) + Phosphate; enzyme: Phosphatidate phosphatase LPIN1 (LPIN1)
5. DG(14:0/18:1(9Z)/0:0) + Eicosadienoyl-CoA => Coenzyme A + TG(14:0/18:1(9Z)/20:2(11Z,14Z)); enzyme: Diacylglycerol O-acyltransferase 1 (DGAT1)

Linked pathways
Glycolysis via Dihydroxyacetone phosphate

Proteins
Glycerol-3-phosphate acyltransferase 1, mitochondrial (GPAM, Q9HCL2); Glycerol-3-phosphate dehydrogenase [NAD(+)], cytoplasmic (GPD1, P21695); 1-acyl-sn-glycerol-3-phosphate acyltransferase alpha (AGPAT1, Q99943); Diacylglycerol O-acyltransferase 1 (DGAT1, O75907); Phosphatidate phosphatase LPIN1 (LPIN1, Q14693)

Metabolites
Coenzyme A; DG(14:0/18:1(9Z)/0:0); Dihydroxyacetone phosphate; Eicosadienoyl-CoA; Glycerol 3-phosphate; Hydrogen Ion; LPA(14:0/0:0); NAD; NADH; Oleoyl-CoA; PA(14:0/18:1(9Z)); Phosphate; TG(14:0/18:1(9Z)/20:2(11Z,14Z)); Tetradecanoyl-CoA; Water

Description
A triglyceride (TG, triacylglycerol, TAG, or triacylglyceride) is an ester derived from glycerol and three fatty acids. Triglycerides are the main constituents of body fat in humans and other animals, as well as vegetable fat. They are also present in the blood to enable the bidirectional transference of adipose fat and blood glucose from the liver, and are a major component of human skin oils. (Wikipedia) De novo biosynthesis of triglycerides is also known as the phosphatidic acid pathway, and it is mainly associated with the liver and adipose tissue. All membrane-localized enzymes are coloured dark green in the image. First, dihydroxyacetone phosphate (or glycerone phosphate) from glycolysis is used by the cytosolic enzyme glycerol-3-phosphate dehydrogenase [NAD(+)] to synthesize sn-glycerol 3-phosphate. Second, the mitochondrial outer membrane enzyme glycerol-3-phosphate acyltransferase esterifies an acyl-group to the sn-1 position of sn-glycerol 3-phosphate to form 1-acyl-sn-glycerol 3-phosphate (lysophosphatidic acid or LPA). The next three steps are localized to the endoplasmic reticulum membrane. The enzyme 1-acyl-sn-glycerol-3-phosphate acyltransferase converts LPA into phosphatidic acid (1,2-diacyl-sn-glycerol 3-phosphate) by esterifying an acyl-group to the sn-2 position of the glycerol backbone. Next, magnesium-dependent phosphatidate phosphatase catalyzes the conversion of phosphatidic acid into diacylglycerol. Last, the enzyme diacylglycerol O-acyltransferase synthesizes triacylglycerol from diacylglycerol and a fatty acyl-CoA.

References
PMID 18238778, PMID 21873652, PMID 16214399, PMID 8944226, PMID 24549054, PMID 7772607, PMID 14702039, PMID 17974005